Path2Models BMID000000142668: Lysine biosynthesis
Organism: Campylobacter jejuni subsp. jejuni (strain S3)
13 reactions and 13 genes.
The model assigns no subsystems; reactions are grouped by the KEGG pathway of their KEGG reaction, so a group may be only a fragment of its pathway. Arrows are two-way because the pipeline did not curate directions.

reaction | equation | compartment | EC | gene rule | PMID
ATP:L-aspartate 4-phosphotransferase | ATP + L-aspartate(1-) <=> 4-phosphonato-L-aspartic acid(2-) + ADP | intracellular | 2.7.2.4 | CJS3_0572 | -
L-Aspartate-4-semialdehyde:NADP+ oxidoreductase (phosphorylating) | H(+) + 4-phosphonato-L-aspartic acid(2-) + NADPH <=> L-aspartate 4-semialdehyde + NADP(+) + phosphate | intracellular | 1.2.1.11 | CJS3_1072 | -
L-Homoserine:NAD+ oxidoreductase | H(+) + NADH(2-) + L-aspartate 4-semialdehyde <=> L-homoserine zwitterion + NAD(+) | intracellular | 1.1.1.3 | CJS3_0148 | -
L-homoserine:NADP+ oxidoreductase | H(+) + L-aspartate 4-semialdehyde + NADPH <=> L-homoserine zwitterion + NADP(+) | intracellular | 1.1.1.3 | CJS3_0148 | -
2,3,4,5-Tetrahydrodipicolinate:NADP+ oxidoreductase | H(+) + NADPH + (S)-2,3-dihydrodipicolinate <=> (S)-2,3,4,5-tetrahydrodipicolinate(2-) + NADP(+) | intracellular | 1.3.1.26 | CJS3_0193 | -
2,3,4,5-Tetrahydrodipicolinate:NAD+ oxidoreductase | H(+) + NADH(2-) + (S)-2,3-dihydrodipicolinate <=> (S)-2,3,4,5-tetrahydrodipicolinate(2-) + NAD(+) | intracellular | 1.3.1.26 | CJS3_0193 | -
Succinyl-CoA:2,3,4,5-tetrahydropyridine-2,6-dicarboxylate N-succinyltransferase | H2O + (S)-2,3,4,5-tetrahydrodipicolinate(2-) + succinyl-CoA(5-) <=> CoA + L-2-succinylamino-6-oxoheptanedioate(3-) | intracellular | 2.3.1.117 | CJS3_1686 | -
L-aspartate-4-semialdehyde hydro-lyase [adding pyruvate and cyclizing; (2S,4S)-4-hydroxy-2,3,4,5-tetrahydrodipicolinate-forming] | pyruvate + L-aspartate 4-semialdehyde <=> H(+) + H2O + (4S)-4-hydroxy-2,3,4,5-tetrahydro-(2S)-dipicolinate | intracellular | 4.3.3.-, 4.3.3.7 | CJS3_0473 or CJS3_0854 or CJS3_1553 | -
UDP-N-acetylmuramoyl-L-alanyl-D-glutamyl-meso-2,6-diaminoheptanedioate:D-alanyl-D-alanine ligase(ADP-forming) | H(+) + UDP-N-acetylmuramoyl-L-alanyl-D-glutamyl-6-carboxy-L-lysyl-D-alanyl-D-alanine + ADP + phosphate <=> UDP-N-acetylmuramoyl-L-alanyl-D-gamma-glutamyl-meso-2,6-diaminoheptanedioate(4-) + ATP + D-alanyl-D-alanine | intracellular | 6.3.2.10, 6.3.2.15 | CJS3_0843 | -
UDP-N-acetylmuramoyl-L-alanyl-D-glutamate:(L)-meso-2,6-diaminoheptanedioate gamma-ligase (ADP-forming) | H(+) + UDP-N-acetylmuramoyl-L-alanyl-D-gamma-glutamyl-meso-2,6-diaminoheptanedioate(4-) + ADP + phosphate <=> ATP + meso-2,6-diaminopimelic acid dizwitterion + UDP-N-acetylmuramoyl-L-alanyl-D-glutamate(4-) | intracellular | 6.3.2.13 | CJS3_1723 | -
LL-2,6-Diaminoheptanedioate 2-epimerase | (2S,6S)-2,6-diaminopimelic acid dizwitterion <=> meso-2,6-diaminopimelic acid dizwitterion | intracellular | 5.1.1.7 | CJS3_1609 | -
meso-2,6-diaminoheptanedioate carboxy-lyase (L-lysine-forming) | H(+) + meso-2,6-diaminopimelic acid dizwitterion <=> CO(2) + L-lysinium(1+) | intracellular | 4.1.1.20 | CJS3_0300 | -
N-Succinyl-LL-2,6-diaminoheptanedioate amidohydrolase | succinate(2-) + (2S,6S)-2,6-diaminopimelic acid dizwitterion <=> N-(3-carboxylatopropionyl)-LL-2,6-diaminopimelate(2-) + H2O | intracellular | 3.5.1.18 | CJS3_1097 | -